Cardiolipin Biosynthesis CL(10:0/11:0/12:0/i-17:0) (SMP0175928, PW177620)

Organism: Homo sapiens
Category: Metabolic

Description:
Cardiolipin (CL) is an important component of the inner mitochondrial membrane where it constitutes about 20% of the total lipid composition. It is essential for the optimal function of numerous enzymes that are involved in mitochondrial energy metabolism (Wikipedia). Cardiolipin biosynthesis occurs mainly in the mitochondria, but there also exists an alternative synthesis route for CDP-diacylglycerol that takes place in the endoplasmic reticulum. This second route may supplement this pathway. All membrane-localized enzymes are coloured dark green in the image. First, dihydroxyacetone phosphate (or glycerone phosphate) from glycolysis is used by the cytosolic enzyme glycerol-3-phosphate dehydrogenase [NAD(+)] to synthesize sn-glycerol 3-phosphate. Second, the mitochondrial outer membrane enzyme glycerol-3-phosphate acyltransferase esterifies an acyl-group to the sn-1 position of sn-glycerol 3-phosphate to form 1-acyl-sn-glycerol 3-phosphate (lysophosphatidic acid or LPA). Third, the enzyme 1-acyl-sn-glycerol-3-phosphate acyltransferase converts LPA into phosphatidic acid (PA or 1,2-diacyl-sn-glycerol 3-phosphate) by esterifying an acyl-group to the sn-2 position of the glycerol backbone. PA is then transferred to the inner mitochondrial membrane to continue cardiolipin synthesis. Fourth, magnesium-dependent phosphatidate cytidylyltransferase catalyzes the conversion of PA into CDP-diacylglycerol. Fifth, CDP-diacylglycerol--glycerol-3-phosphate 3-phosphatidyltransferase synthesizes phosphatidylglycerophosphate (PGP). Sixth, phosphatidylglycerophosphatase and protein-tyrosine phosphatase dephosphorylates PGP to form phosphatidylglycerol (PG). Last, cardiolipin synthase catalyzes the synthesis of cardiolipin by transferring a phosphatidyl group from a second CDP-diacylglycerol to PG. It requires a divalent metal cation cofactor.

Proteins:
Glycerol-3-phosphate dehydrogenase [NAD(+)], cytoplasmic (GPD1, P21695); 1-Acyl-sn-glycerol-3-phosphate acyltransferase epsilon (AGPAT5, Q9NUQ2); Phosphatidate cytidylyltransferase 2 (CDS2, O95674); CDP-diacylglycerol--glycerol-3-phosphate 3-phosphatidyltransferase, mitochondrial (PGS1, Q32NB8); Phosphatidylglycerophosphatase and protein-tyrosine phosphatase 1 (PTPMT1, Q8WUK0); Cardiolipin synthase (CRLS1, Q9UJA2); Glycerol-3-phosphate acyltransferase

Genes in the diagram:
GPAM

Metabolites:
Coenzyme A; Cytidine monophosphate; Cytidine triphosphate; Decanoyl-CoA; Dihydroxyacetone phosphate; Glycerol 3-phosphate; Hydrogen Ion; LysoPA(10:0/0:0); NAD; NADH; PG(16:0/16:0); Phosphate; Pyrophosphate; Undecanoyl-CoA; Water

Reactions among these elements:
1. Dihydroxyacetone phosphate + NADH => Glycerol 3-phosphate + NAD; catalysed by Glycerol-3-phosphate dehydrogenase [NAD(+)], cytoplasmic (GPD1)
2. Decanoyl-CoA + Glycerol 3-phosphate => Coenzyme A + LysoPA(10:0/0:0); catalysed by Glycerol-3-phosphate acyltransferase (GPAM), glycerol-3-phosphate acyltransferase

References:
PMID 16678169, PMID 21173190, PMID 22409430, PMID 18238778, PMID 16460752, PMID 24549054, PMID 7772607, PMID 14702039, PMID 17974005